new_model_v3 (LewisLabUCSD/celegans_reconciliation): chondroitin and dermatan biosynthesis
Organism: an organism or community that the file does not name
5 reactions and 2 genes.

- UDP-N-acetyl-D-galactosamine + Beta-D-glucuronosyl-(1->3)-beta-D-galactosyl-(1->3)-beta-D-galactosyl-(1->4)-beta-D-xylosyl-[core protein] → H+ + UDP + N-acetyl-D-galactosaminyl-1,4-beta-D-glucuronyl-1,3-beta-D-galactosyl-[proteoglycan] in the cytosol. glucuronylgalactosylproteoglycan                        4-β-N-acetylgalactosaminyltransferase (EC 2.4.1.174), no gene assigned.
- UDP-D-glucuronate + N-acetyl-D-galactosaminyl-1,4-beta-D-glucuronyl-1,3-beta-D-galactosyl-[proteoglycan] → H+ + UDP + Beta-D-glucuronosyl-(1->3)-N-acetyl-beta-D-galactosaminyl-(1->4)-beta-D-glucuronosyl-[proteoglycan] in the cytosol. RXN909_336_c (EC 2.4.1.226), encoded by T24D1.1 and PAR2.4. proteins: MONOMER909-4201, MONOMER909-2705
- UDP-N-acetyl-D-galactosamine + Beta-D-glucuronosyl-(1->3)-N-acetyl-beta-D-galactosaminyl-(1->4)-beta-D-glucuronosyl-[proteoglycan] → H+ + UDP + cs_pre2 in the cytosol. glucuronosyl-N-acetylgalactosaminyl-proteoglycan                        4-β-N-acetylgalactosaminyltransferase (EC 2.4.1.175), encoded by T24D1.1 and PAR2.4. proteins: MONOMER909-4201, MONOMER909-2705
- UDP-D-glucuronate + cs_pre2 → H+ + UDP + cs_pre3 in the cytosol. RXN909_339_c (EC 2.4.1.226), encoded by T24D1.1 and PAR2.4. proteins: MONOMER909-4201, MONOMER909-2705
- UDP-N-acetyl-D-galactosamine + cs_pre3 → H+ + UDP + cs_pre4 in the cytosol. RXN909_340_c (EC 2.4.1.175), encoded by T24D1.1 and PAR2.4. proteins: MONOMER909-4201, MONOMER909-2705